Fluorobenzoate degradation in Danio rerio
Subsystem of Path2Models BMID000000142036, a genome-scale metabolic model of Danio rerio. It holds 1 reaction and 1 gene.
The model assigns no subsystems; reactions are grouped by the KEGG pathway of their KEGG reaction, so a group may be only a fragment of its pathway. Arrows are two-way because the pipeline did not curate directions.

1. 4-fluoromuconolactone lactonohydrolase, EC 3.1.1.45
   H2O + 4-Fluoromuconolactone ⇌ 2 H(+) + maleylacetate + fluoride  (intracellular)
   Genes: cmbl
   KEGG R08121